Pseudomonas aeruginosa UCBPP-PA14 MUC5B (ccomee/python-file): Glycolysis / Gluconeogenesis
Organism: Pseudomonas aeruginosa UCBPP-PA14
10 reactions and 11 genes.

1. Glyceraldehyde-3-phosphate dehydrogenase (rxn00781), EC 1.2.1.12, 1.2.1.13, 1.2.1.59
   NAD + Phosphate + Glyceraldehyde3-phosphate <=> NADH + 1,3-Bisphospho-D-glycerate  (cytosol)
   Genes: gapA [PA14_22890]
   Rhea 10300, 10301; KEGG R01061; MetaNetX MNXR50924
   Note: *JAB 06/25/14 - correct cofactor

2. Phosphoglycerate kinase (rxn01100), EC 2.7.2.3
   ATP + H+ + 3-Phosphoglycerate <=> ADP + 1,3-Bisphospho-D-glycerate  (cytosol)
   Genes: pgk [PA14_07190]
   Rhea 14801, 14802; KEGG R01512; MetaNetX MNXR4189

3. alcohol dehydrogenase (ethanol, ubq8) (rxn13804)
   Acetaldehyde + Ubiquinol-8 => Ethanol + Ubiquinone-8  (cytosol)
   Genes: adhA [PA14_71630] or (exaA [PA14_38860] and exaB [PA14_38850])
   Note: *ASB 03/28/14 - tentative subsystem assigment

4. Glucokinase (rxn09502), EC 2.7.1.1, 2.7.1.2
   ATP + D-Glucose => ADP + beta-D-Glucose 6-phosphate  (cytosol)
   Genes: glk [PA14_22930]
   MetaNetX MNXR2720
   Note: * JCT 02/17/14 I suggest that this reaction is irreversible

5. beta-D-Glucose 6-phosphate ketol-isomerase (rxn02380), EC 5.3.1.9
   beta-D-Glucose 6-phosphate => D-fructose-6-phosphate  (cytosol)
   Genes: pgi [PA14_62620]
   KEGG R03321; MetaNetX MNXR31472

6. Hexokinase (D-glucose:ATP) (rxn00216), EC 2.7.1.1, 2.7.1.2
   ATP + D-Glucose => ADP + D-glucose-6-phosphate  (cytosol)
   Genes: glk [PA14_22930]
   Rhea 17825, 17826; KEGG R00299; MetaNetX MNXR69234
   Note: * JCT 02/17/14 I suggest that this reaction is irreversible similar to rxn09502

7. phosphoglucomutase (rxn00704), EC 5.4.2.2, 5.4.2.5
   D-glucose-6-phosphate => Glucose-1-phosphate  (cytosol)
   Genes: algC [PA14_70270]
   KEGG R00959
   Note: *JAB 02/21/14 - removed PA5131 during LPS synthesis curation

8. Enolase (rxn00459), EC 4.2.1.11
   2-Phospho-D-glycerate <=> H2O + Phosphoenolpyruvate  (cytosol)
   Genes: eno [PA14_17320]
   Rhea 10164, 10165; KEGG R00658; MetaNetX MNXR1898

9. Triose-phosphate isomerase (rxn00747), EC 5.3.1.1
   Glyceraldehyde3-phosphate => Glycerone-phosphate  (cytosol)
   Genes: tpiA [PA14_62830]
   Rhea 18585, 18586; KEGG R01015; MetaNetX MNXR51088

10. Phosphoglycerate mutase (rxn01106), EC 5.4.2.1, 5.4.2.12, 5.4.2.4
   2-Phospho-D-glycerate <=> 3-Phosphoglycerate  (cytosol)
   Genes: pgm [PA14_67770]
   Rhea 15901, 15902; KEGG R01518; MetaNetX MNXR4195

Genes: gapA, adhA, exaA, exaB, pgk, glk, eno, pgi, tpiA, pgm, algC